One subsystem of Brevundimonas-naejangsanensis (paromita98/RECONSTRUCTION-OF-GENOME-SCALE-METABOLIC-MODEL), a genome-scale metabolic model of Brevundimonas naejangsanensis: 4 reactions and 2 genes.

reaction | equation | compartment | EC | gene rule | PMID
(R)-4'-Phosphopantothenate:L-cysteine ligase | CTP + L-Cysteine + 4-phosphopantothenate -> PPi + 2 H+ + CMP + (R)-4'-Phosphopantothenoyl-L-cysteine | cytosol | 6.3.2.5 | NZ_CP032707_1_1211285_1210080 | -
N-[(R)-4'-Phosphopantothenoyl]-L-cysteine carboxy-lyase | H+ + (R)-4'-Phosphopantothenoyl-L-cysteine -> CO2 + Phosphopantetheine | cytosol | 4.1.1.36 | NZ_CP032707_1_1211285_1210080 | -
ATP:pantetheine-4'-phosphate adenylyltransferase | ATP + Phosphopantetheine <-> PPi + Dephospho-CoA | cytosol | 2.7.7.3 | NZ_CP032707_1_75161_74694 | -
(R)-4'-Phosphopantothenate:L-cysteine ligase | ATP + L-Cysteine + 4-phosphopantothenate -> PPi + 2 H+ + AMP + (R)-4'-Phosphopantothenoyl-L-cysteine | cytosol | 6.3.2.5 | NZ_CP032707_1_1211285_1210080 | -

Subsystem: coenzyme A biosynthesis III (archaea)